One subsystem of Muricomes_sp000509105_MODEL (pavan-kumar-s/community_modelling), a genome-scale metabolic model of an organism or community that the file does not name: 86 reactions and 15 genes.
The model file names no subsystems; reactions are grouped by the subsystem or pathway that their identifiers have in BiGG, VMH, KEGG or MetaCyc, so a group may be only a fragment of its pathway.

1. Lysophospholipase L1 (2-acylglycerophosphoethanolamine, n-C16:1) (periplasm), EC 3.1.1.5
   H2O + 1-Acyl-sn-glycero-3-phosphoethanolamine hexadec-9-enoyl <-> H+ + Glycerophosphoethanolamine + hexadecenoate  (cytosol)
   Genes: Muricomes_sp000509105.CDS.958

2. Lysophospholipase L2 (2-acylglycerophosphoethanolamine, n-C12:0), EC 3.1.1.5
   H2O + 2-Acyl-sn-glycero-3-phosphoethanolamine dodecanoyl <-> H+ + Glycerophosphoethanolamine + ddca  (cytosol)
   Genes: Muricomes_sp000509105.CDS.958

3. Lysophospholipase L2 (2-acylglycerophosphoethanolamine, n-C16:0), EC 3.1.1.5
   H2O + 2-Acyl-sn-glycero-3-phosphoethanolamine (n-C16:0) <-> H+ + Palmitate + Glycerophosphoethanolamine  (cytosol)
   Genes: Muricomes_sp000509105.CDS.958

4. Lysophospholipase L1 (2-acylglycerophosphotidate, n-C16:0) (periplasm), EC 3.1.1.5
   H2O + 1-hexadecanoyl-sn-glycerol 3-phosphate <-> 2 H+ + Glycerol-3-phosphate + Palmitate  (cytosol)
   Genes: Muricomes_sp000509105.CDS.958

5. sn-Glycerol-3-phosphate:NADP+ 2-oxidoreductase, EC 1.1.1.94
   NADP + Glycerol-3-phosphate <-> NADPH + H+ + Glycerone-phosphate  (cytosol)
   Genes: Muricomes_sp000509105.CDS.3237

6. sn-Glycerol-3-phosphate:NAD+ 2-oxidoreductase, EC 1.1.1.8, 1.1.1.94
   NAD + Glycerol-3-phosphate <-> NADH + H+ + Glycerone-phosphate  (cytosol)
   Genes: Muricomes_sp000509105.CDS.3237

7. Lysophospholipase L2 (2-acylglycerophosphotidate, n-C12:0), EC 3.1.1.5
   H2O + 2-dodecanoyl-sn-glycerol 3-phosphate <-> 2 H+ + Glycerol-3-phosphate + ddca  (cytosol)
   Genes: Muricomes_sp000509105.CDS.958

8. Lysophospholipase L1 (2-acylglycerophosphotidate, n-C12:0) (periplasm), EC 3.1.1.5
   H2O + 1-dodecanoyl-sn-glycerol 3-phosphate <-> H+ + Glycerol-3-phosphate + ddca  (cytosol)
   Genes: Muricomes_sp000509105.CDS.958

9. Lysophospholipase L2 (2-acylglycerophosphotidate, n-C18:1), EC 3.1.1.5
   H2O + 2-octadec-11-enoyl-sn-glycerol 3-phosphate <-> 2 H+ + Glycerol-3-phosphate + octadecenoate  (cytosol)
   Genes: Muricomes_sp000509105.CDS.958

10. Lysophospholipase L1 (2-acylglycerophosphotidate, n-C18:1) (periplasm), EC 3.1.1.5
   H2O + 1-octadec-11-enoyl-sn-glycerol 3-phosphate <-> 2 H+ + Glycerol-3-phosphate + octadecenoate  (cytosol)
   Genes: Muricomes_sp000509105.CDS.958

11. glycerol-3-phosphate acyltransferase (C18:0), EC 2.3.1.15
   H+ + Glycerol-3-phosphate + Octadecanoyl-ACP -> ACP + 1-octadecanoyl-sn-glycerol 3-phosphate  (cytosol)
   Genes: Muricomes_sp000509105.CDS.1436

12. Lysophospholipase L1 (2-acylglycerophosphotidate, n-C18:0) (periplasm), EC 3.1.1.5
   H2O + 1-octadecanoyl-sn-glycerol 3-phosphate <-> H+ + Glycerol-3-phosphate + ocdca  (cytosol)
   Genes: Muricomes_sp000509105.CDS.958

13. Phosphatidylglycerol synthase (n-C16:0), EC 2.7.8.5
   Glycerol-3-phosphate + CDP-1,2-dihexadecanoylglycerol <-> CMP + Phosphatidylglycerophosphate dihexadecanoyl  (cytosol)
   Genes: Muricomes_sp000509105.CDS.3262

14. Phosphatidylglycerol synthase (n-C18:1), EC 2.7.8.5
   Glycerol-3-phosphate + CDP-1,2-dioctadec-11-enoylglycerol <-> CMP + Phosphatidylglycerophosphate dioctadec-11-enoyl  (cytosol)
   Genes: Muricomes_sp000509105.CDS.3262

15. Lysophospholipase L2 (2-acylglycerophosphotidate, n-C18:0), EC 3.1.1.5
   H2O + 2-octadecanoyl-sn-glycerol 3-phosphate <-> 2 H+ + Glycerol-3-phosphate + ocdca  (cytosol)
   Genes: Muricomes_sp000509105.CDS.958

16. Lysophospholipase L2 (2-acylglycerophosphotidate, n-C16:1), EC 3.1.1.5
   H2O + 2-hexadec-9-enoyl-sn-glycerol 3-phosphate <-> 2 H+ + Glycerol-3-phosphate + hexadecenoate  (cytosol)
   Genes: Muricomes_sp000509105.CDS.958

17. glycerol-3-phosphate acyltransferase (C12:0), EC 2.3.1.15
   Glycerol-3-phosphate + Dodecanoyl-ACP -> ACP + 1-dodecanoyl-sn-glycerol 3-phosphate  (cytosol)
   Genes: (Muricomes_sp000509105.CDS.3226 and Muricomes_sp000509105.CDS.2915) or Muricomes_sp000509105.CDS.1436

18. Phosphatidylglycerol synthase (n-C18:0), EC 2.7.8.5
   Glycerol-3-phosphate + CDP-1,2-dioctadecanoylglycerol <-> CMP + Phosphatidylglycerophosphate dioctadecanoyl  (cytosol)
   Genes: Muricomes_sp000509105.CDS.3262

19. phosphatidylglycerol phosphate phosphatase (n-C18:0), EC 3.1.3.27
   H2O + Phosphatidylglycerophosphate dioctadecanoyl -> H+ + Phosphatidylglycerol dioctadecanoyl + Phosphate  (cytosol)

20. Lysophospholipase L2 (2-acylglycerophosphotidate, n-C16:0), EC 3.1.1.5
   H2O + 2-hexadecanoyl-sn-glycerol 3-phosphate <-> 2 H+ + Glycerol-3-phosphate + Palmitate  (cytosol)
   Genes: Muricomes_sp000509105.CDS.958

21. glycerol-3-phosphate acyltransferase (C14:0), EC 2.3.1.15
   Glycerol-3-phosphate + Myristoyl-ACP -> ACP + 1-tetradecanoyl-sn-glycerol 3-phosphate  (cytosol)
   Genes: Muricomes_sp000509105.CDS.1436

22. 1-tetradecanoyl-sn-glycerol 3-phosphate O-acyltransferase (n-C14:0), EC 2.3.1.51
   H+ + Myristoyl-ACP + 1-tetradecanoyl-sn-glycerol 3-phosphate -> ACP + 1,2-ditetradecanoyl-sn-glycerol 3-phosphate  (cytosol)
   Genes: Muricomes_sp000509105.CDS.542 and Muricomes_sp000509105.CDS.1099

23. CDP-diacylglycerol synthetase (n-C14:0), EC 2.7.7.41
   CTP + 1,2-ditetradecanoyl-sn-glycerol 3-phosphate -> PPi + H+ + CDP-1,2-ditetradecanoylglycerol  (cytosol)
   Genes: Muricomes_sp000509105.CDS.4553

24. Phosphatidylserine syntase (n-C14:0), EC 2.7.8.8
   L-Serine + CDP-1,2-ditetradecanoylglycerol -> CMP + 2 H+ + phosphatidylserine ditetradecanoyl  (cytosol)
   Genes: Muricomes_sp000509105.CDS.371 and Muricomes_sp000509105.CDS.1584

25. Phosphatidylserine decarboxylase (n-C14:0), EC 4.1.1.65
   2 H+ + phosphatidylserine ditetradecanoyl -> CO2 + phosphatidylethanolamine ditetradecanoyl  (cytosol)
   Genes: Muricomes_sp000509105.CDS.1585 and Muricomes_sp000509105.CDS.370

26. Phosphatidylglycerol synthase (n-C14:0), EC 2.7.8.5
   Glycerol-3-phosphate + CDP-1,2-ditetradecanoylglycerol <-> CMP + Phosphatidylglycerophosphate ditetradecanoyl  (cytosol)
   Genes: Muricomes_sp000509105.CDS.3262

27. Lysophospholipase L1 (2-acylglycerophosphotidate, n-C14:0) (periplasm), EC 3.1.1.5
   H2O + 1-tetradecanoyl-sn-glycerol 3-phosphate <-> H+ + Glycerol-3-phosphate + Myristic acid  (cytosol)
   Genes: Muricomes_sp000509105.CDS.958

28. glycerol-3-phosphate acyltransferase (C18:1), EC 2.3.1.15
   2 H+ + Glycerol-3-phosphate + Octadecenoyl-ACP -> ACP + 1-octadec-11-enoyl-sn-glycerol 3-phosphate  (cytosol)
   Genes: Muricomes_sp000509105.CDS.1436

29. 1-octadec-7-enoyl-sn-glycerol 3-phosphate O-acyltransferase (n-C18:1), EC 2.3.1.51
   H+ + Octadecenoyl-ACP + 1-octadec-11-enoyl-sn-glycerol 3-phosphate -> ACP + 1,2-dioctadec-11-enoyl-sn-glycerol 3-phosphate  (cytosol)
   Genes: Muricomes_sp000509105.CDS.542 and Muricomes_sp000509105.CDS.1099

30. CDP-diacylglycerol synthetase (n-C18:1), EC 2.7.7.41
   CTP + 1,2-dioctadec-11-enoyl-sn-glycerol 3-phosphate -> PPi + H+ + CDP-1,2-dioctadec-11-enoylglycerol  (cytosol)
   Genes: Muricomes_sp000509105.CDS.4553

31. Phosphatidylserine syntase (n-C18:1), EC 2.7.8.8
   L-Serine + CDP-1,2-dioctadec-11-enoylglycerol -> CMP + 2 H+ + phosphatidylserine dioctadec-11-enoyl  (cytosol)
   Genes: Muricomes_sp000509105.CDS.371 and Muricomes_sp000509105.CDS.1584

32. Phosphatidylserine decarboxylase (n-C18:1), EC 4.1.1.65
   2 H+ + phosphatidylserine dioctadec-11-enoyl -> CO2 + phosphatidylethanolamine dioctadec-11-enoyl  (cytosol)
   Genes: Muricomes_sp000509105.CDS.1585 and Muricomes_sp000509105.CDS.370

33. Phosphatidylglycerol synthase (n-C14:1), EC 2.7.8.5
   Glycerol-3-phosphate + CDP-1,2-ditetradec-7-enoylglycerol <-> CMP + Phosphatidylglycerophosphate ditetradec-7-enoyl  (cytosol)
   Genes: Muricomes_sp000509105.CDS.3262

34. Lysophospholipase L2 (2-acylglycerophosphotidate, n-C14:0), EC 3.1.1.5
   H2O + 2-tetradecanoyl-sn-glycerol 3-phosphate <-> 2 H+ + Glycerol-3-phosphate + Myristic acid  (cytosol)
   Genes: Muricomes_sp000509105.CDS.958

35. Glycerophosphodiester phosphodiesterase (Glycerophosphoserine), EC 3.1.4.46
   H2O + Glycerophosphoserine <-> L-Serine + H+ + Glycerol-3-phosphate  (cytosol)
   Genes: Muricomes_sp000509105.CDS.1753 and Muricomes_sp000509105.CDS.2997

36. Phosphatidylserine syntase (n-C16:1), EC 2.7.8.8
   L-Serine + CDP-1,2-dihexadec-9-enoylglycerol -> CMP + 2 H+ + phosphatidylserine dihexadec-9-enoyl  (cytosol)
   Genes: Muricomes_sp000509105.CDS.371 and Muricomes_sp000509105.CDS.1584

37. Phosphatidylserine decarboxylase (n-C16:1), EC 4.1.1.65
   2 H+ + phosphatidylserine dihexadec-9-enoyl -> CO2 + phosphatidylethanolamine dihexadec-9enoyl  (cytosol)
   Genes: Muricomes_sp000509105.CDS.1585 and Muricomes_sp000509105.CDS.370

38. Phosphatidylserine syntase (n-C18:0), EC 2.7.8.8
   L-Serine + CDP-1,2-dioctadecanoylglycerol -> CMP + 2 H+ + phosphatidylserine dioctadecanoyl  (cytosol)
   Genes: Muricomes_sp000509105.CDS.371 and Muricomes_sp000509105.CDS.1584

39. Phosphatidylserine decarboxylase (n-C18:0), EC 4.1.1.65
   2 H+ + phosphatidylserine dioctadecanoyl -> CO2 + phosphatidylethanolamine dioctadecanoyl  (cytosol)
   Genes: Muricomes_sp000509105.CDS.1585 and Muricomes_sp000509105.CDS.370

40. Phosphatidylserine syntase (n-C12:0), EC 2.7.8.8
   L-Serine + CDP-1,2-didodecanoylglycerol -> CMP + 2 H+ + phosphatidylserine didodecanoyl  (cytosol)
   Genes: Muricomes_sp000509105.CDS.371 and Muricomes_sp000509105.CDS.1584

41. Phosphatidylserine decarboxylase (n-C12:0), EC 4.1.1.65
   2 H+ + phosphatidylserine didodecanoyl -> CO2 + phosphatidylethanolamine didodecanoyl  (cytosol)
   Genes: Muricomes_sp000509105.CDS.1585 and Muricomes_sp000509105.CDS.370

42. Phosphatidylserine syntase (n-C14:1), EC 2.7.8.8
   L-Serine + CDP-1,2-ditetradec-7-enoylglycerol -> CMP + 2 H+ + phosphatidylserine ditetradec-7-enoyl  (cytosol)
   Genes: Muricomes_sp000509105.CDS.371 and Muricomes_sp000509105.CDS.1584

43. Phosphatidylserine decarboxylase (n-C14:1), EC 4.1.1.65
   2 H+ + phosphatidylserine ditetradec-7-enoyl -> CO2 + phosphatidylethanolamine ditetradec-7-enoyl  (cytosol)
   Genes: Muricomes_sp000509105.CDS.1585 and Muricomes_sp000509105.CDS.370

44. Phosphatidylserine syntase (n-C16:0), EC 2.7.8.8
   L-Serine + CDP-1,2-dihexadecanoylglycerol -> CMP + 2 H+ + phosphatidylserine dihexadecanoyl  (cytosol)
   Genes: Muricomes_sp000509105.CDS.371 and Muricomes_sp000509105.CDS.1584

45. Phosphatidylserine decarboxylase (n-C16:0), EC 4.1.1.65
   2 H+ + phosphatidylserine dihexadecanoyl -> CO2 + phosphatidylethanolamine dihexadecanoyl  (cytosol)
   Genes: Muricomes_sp000509105.CDS.1585 and Muricomes_sp000509105.CDS.370

46. glycerol-3-phosphate acyltransferase (C14:1), EC 2.3.1.15
   2 H+ + Glycerol-3-phosphate + Tetradecenoyl-ACP -> ACP + 1-tetradec-7-enoyl-sn-glycerol 3-phosphate  (cytosol)
   Genes: (Muricomes_sp000509105.CDS.2915 and Muricomes_sp000509105.CDS.3226) or Muricomes_sp000509105.CDS.1436

47. Lysophospholipase L1 (2-acylglycerophosphotidate, n-C14:1) (periplasm), EC 3.1.1.5
   H2O + 1-tetradec-7-enoyl-sn-glycerol 3-phosphate -> 2 H+ + Glycerol-3-phosphate + tetradecenoate  (cytosol)
   Genes: Muricomes_sp000509105.CDS.958

48. glycerol-3-phosphate acyltransferase (C16:1), EC 2.3.1.15
   2 H+ + Glycerol-3-phosphate + Hexadecenoyl-ACP -> ACP + 1-hexadec-9-enoyl-sn-glycerol 3-phosphate  (cytosol)
   Genes: Muricomes_sp000509105.CDS.1436

49. Lysophospholipase L1 (2-acylglycerophosphotidate, n-C16:1) (periplasm), EC 3.1.1.5
   H2O + 1-hexadec-9-enoyl-sn-glycerol 3-phosphate <-> 2 H+ + Glycerol-3-phosphate + hexadecenoate  (cytosol)
   Genes: Muricomes_sp000509105.CDS.958

50. glycerol-3-phosphate acyltransferase (C16:0), EC 2.3.1.15
   2 H+ + Glycerol-3-phosphate + Palmitoyl-ACP -> ACP + 1-hexadecanoyl-sn-glycerol 3-phosphate  (cytosol)
   Genes: Muricomes_sp000509105.CDS.1436 or (Muricomes_sp000509105.CDS.3226 and Muricomes_sp000509105.CDS.2915)

51. Phosphatidylglycerol synthase (n-C12:0), EC 2.7.8.5
   Glycerol-3-phosphate + CDP-1,2-didodecanoylglycerol <-> CMP + Phosphatidylglycerophosphate didodecanoyl  (cytosol)
   Genes: Muricomes_sp000509105.CDS.3262

52. Phosphatidylglycerol synthase (n-C16:1), EC 2.7.8.5
   Glycerol-3-phosphate + CDP-1,2-dihexadec-9-enoylglycerol <-> CMP + Phosphatidylglycerophosphate dihexadec-9-enoyl  (cytosol)
   Genes: Muricomes_sp000509105.CDS.3262

53. CDPglycerol phosphoglycerohydrolase, EC 3.6.1.16
   Glycerol-3-phosphate + 2 H+ + CMP -> CDPglycerol + H2O  (cytosol)

54. Lysophospholipase L1 (2-acylglycerophosphoglycerol, n-C16:1) (periplasm), EC 3.1.1.5
   H2O + 1-Acyl-sn-glycero-3-phosphoglycerol hexadec-9-enoyl <-> H+ + Glycerophosphoglycerol + hexadecenoate  (cytosol)
   Genes: Muricomes_sp000509105.CDS.958

55. Glycerophosphodiester phosphodiesterase (Glycerophosphoglycerol), EC 3.1.4.46
   H2O + Glycerophosphoglycerol -> H+ + Glycerol-3-phosphate + Glycerol  (cytosol)
   Genes: Muricomes_sp000509105.CDS.1753 and Muricomes_sp000509105.CDS.2997

56. Lysophospholipase L2 (2-acylglycerophosphoglycerol, n-C12:0), EC 3.1.1.5
   H2O + 2-Acyl-sn-glycero-3-phosphoglycerol dodecanoyl <-> H+ + ddca + Glycerophosphoglycerol  (cytosol)
   Genes: Muricomes_sp000509105.CDS.958

57. Lysophospholipase L1 (2-acylglycerophosphoethanolamine, n-C12:0) (periplasm), EC 3.1.1.5
   H2O + 1-Acyl-sn-glycero-3-phosphoethanolamine dodecanoyl <-> H+ + Glycerophosphoethanolamine + ddca  (cytosol)
   Genes: Muricomes_sp000509105.CDS.958

58. Lysophospholipase L2 (2-acylglycerophosphoethanolamine, n-C18:1), EC 3.1.1.5
   H2O + 2-Acyl-sn-glycero-3-phosphoethanolamine octadec-11-enoyl <-> H+ + Glycerophosphoethanolamine + octadecenoate  (cytosol)
   Genes: Muricomes_sp000509105.CDS.958

59. Lysophospholipase L2 (2-acylglycerophosphoethanolamine, n-C14:0), EC 3.1.1.5
   H2O + 2-Acyl-sn-glycero-3-phosphoethanolamine tetradecanoyl <-> H+ + Glycerophosphoethanolamine + Myristic acid  (cytosol)
   Genes: Muricomes_sp000509105.CDS.958

60. Lysophospholipase L2 (2-acylglycerophosphoethanolamine, n-C18:0), EC 3.1.1.5
   H2O + 2-Acyl-sn-glycero-3-phosphoethanolamine (n-C18:0) <-> H+ + Glycerophosphoethanolamine + ocdca  (cytosol)
   Genes: Muricomes_sp000509105.CDS.958

61. Lysophospholipase L1 (2-acylglycerophosphoethanolamine, n-C14:0) (periplasm), EC 3.1.1.5
   H2O + 1-Acyl-sn-glycero-3-phosphoethanolamine tetradecanoyl <-> H+ + Glycerophosphoethanolamine + Myristic acid  (cytosol)
   Genes: Muricomes_sp000509105.CDS.958

62. sn-Glycero-3-phosphoethanolamine glycerophosphohydrolase, EC 3.1.4.46, 3.1.4.2
   H2O + Glycerophosphoethanolamine -> H+ + Glycerol-3-phosphate + Aminoethanol  (cytosol)
   Genes: Muricomes_sp000509105.CDS.1753 and Muricomes_sp000509105.CDS.2997

63. Lysophospholipase L1 (2-acylglycerophosphoethanolamine, n-C16:0) (periplasm), EC 3.1.1.5
   H2O + 1-Acyl-sn-glycero-3-phosphoethanolamine hexadecanoyl <-> H+ + Palmitate + Glycerophosphoethanolamine  (cytosol)
   Genes: Muricomes_sp000509105.CDS.958

64. Lysophospholipase L1 (2-acylglycerophosphoglycerol, n-C16:0) (periplasm), EC 3.1.1.5
   H2O + 1-Acyl-sn-glycero-3-phosphoglycerol hexadecanoyl <-> H+ + Palmitate + Glycerophosphoglycerol  (cytosol)
   Genes: Muricomes_sp000509105.CDS.958

65. Lysophospholipase L2 (2-acylglycerophosphoglycerol, n-C16:0), EC 3.1.1.5
   H2O + 2-Acyl-sn-glycero-3-phosphoglycerol hexadecanoyl <-> H+ + Palmitate + Glycerophosphoglycerol  (cytosol)
   Genes: Muricomes_sp000509105.CDS.958

66. Lysophospholipase L1 (2-acylglycerophosphoglycerol, n-C18:0) (periplasm), EC 3.1.1.5
   H2O + 1-Acyl-sn-glycero-3-phosphoglycerol octadecanoyl <-> H+ + ocdca + Glycerophosphoglycerol  (cytosol)
   Genes: Muricomes_sp000509105.CDS.958

67. Lysophospholipase L2 (2-acylglycerophosphoglycerol, n-C18:0), EC 3.1.1.5
   H2O + 2-Acyl-sn-glycero-3-phosphoglycerol octadecanoyl <-> H+ + ocdca + Glycerophosphoglycerol  (cytosol)
   Genes: Muricomes_sp000509105.CDS.958

68. Lysophospholipase L1 (2-acylglycerophosphoglycerol, n-C14:1) (periplasm), EC 3.1.1.5
   H2O + 1-Acyl-sn-glycero-3-phosphoglycerol tetradec-7-enoyl <-> H+ + Glycerophosphoglycerol + tetradecenoate  (cytosol)
   Genes: Muricomes_sp000509105.CDS.958

69. Lysophospholipase L2 (2-acylglycerophosphoglycerol, n-C14:0), EC 3.1.1.5
   H2O + 2-Acyl-sn-glycero-3-phosphoglycerol tetradecanoyl <-> H+ + Glycerophosphoglycerol + Myristic acid  (cytosol)
   Genes: Muricomes_sp000509105.CDS.958

70. Lysophospholipase L2 (2-acylglycerophosphoglycerol, n-C18:1), EC 3.1.1.5
   H2O + 2-Acyl-sn-glycero-3-phosphoglycerol octadec-11-enoyl <-> H+ + Glycerophosphoglycerol + octadecenoate  (cytosol)
   Genes: Muricomes_sp000509105.CDS.958

71. Lysophospholipase L1 (2-acylglycerophosphoglycerol, n-C12:0) (periplasm), EC 3.1.1.5
   H2O + 1-Acyl-sn-glycero-3-phosphoglycerol dodecanoyl <-> H+ + ddca + Glycerophosphoglycerol  (cytosol)
   Genes: Muricomes_sp000509105.CDS.958

72. Lysophospholipase L1 (2-acylglycerophosphoglycerol, n-C14:0) (periplasm), EC 3.1.1.5
   H2O + 1-Acyl-sn-glycero-3-phosphoglycerol tetradecanoyl <-> H+ + Glycerophosphoglycerol + Myristic acid  (cytosol)
   Genes: Muricomes_sp000509105.CDS.958

73. Lysophospholipase L1 (2-acylglycerophosphoglycerol, n-C18:1) (periplasm), EC 3.1.1.5
   H2O + 1-Acyl-sn-glycero-3-phosphoglycerol octadec-11-enoyl <-> H+ + Glycerophosphoglycerol + octadecenoate  (cytosol)
   Genes: Muricomes_sp000509105.CDS.958

74. Lysophospholipase L2 (2-acylglycerophosphoglycerol, n-C16:1), EC 3.1.1.5
   H2O + 2-Acyl-sn-glycero-3-phosphoglycerol hexadec-9-enoyl <-> H+ + Glycerophosphoglycerol + hexadecenoate  (cytosol)
   Genes: Muricomes_sp000509105.CDS.958

75. Lysophospholipase L2 (2-acylglycerophosphoethanolamine, n-C16:1), EC 3.1.1.5
   H2O + 2-Acyl-sn-glycero-3-phosphoethanolamine hexadec-9-enoyl <-> H+ + Glycerophosphoethanolamine + hexadecenoate  (cytosol)
   Genes: Muricomes_sp000509105.CDS.958

76. Lysophospholipase L1 (2-acylglycerophosphoethanolamine, n-C14:1) (periplasm), EC 3.1.1.5
   H2O + 1-Acyl-sn-glycero-3-phosphoethanolamine tetradec-7-enoyl <-> H+ + Glycerophosphoethanolamine + tetradecenoate  (cytosol)
   Genes: Muricomes_sp000509105.CDS.958

77. CDP-diacylglycerol synthetase (n-C14:1), EC 2.7.7.41
   CTP + 1,2-ditetradec-7-enoyl-sn-glycerol 3-phosphate -> PPi + H+ + CDP-1,2-ditetradec-7-enoylglycerol  (cytosol)
   Genes: Muricomes_sp000509105.CDS.4553

78. sn-Glycero-3-phosphocholine glycerophosphohydrolase, EC 3.1.4.46, 3.1.4.2
   H2O + Glycerophosphocholine -> H+ + Glycerol-3-phosphate + Choline  (cytosol)
   Genes: Muricomes_sp000509105.CDS.1753 and Muricomes_sp000509105.CDS.2997

79. CDP-diacylglycerol synthetase (n-C12:0), EC 2.7.7.41
   CTP + 1,2-didodecanoyl-sn-glycerol 3-phosphate -> PPi + H+ + CDP-1,2-didodecanoylglycerol  (cytosol)
   Genes: Muricomes_sp000509105.CDS.4553

80. CDP-diacylglycerol synthetase (n-C16:1), EC 2.7.7.41
   CTP + 1,2-dihexadec-9-enoyl-sn-glycerol 3-phosphate -> PPi + H+ + CDP-1,2-dihexadec-9-enoylglycerol  (cytosol)
   Genes: Muricomes_sp000509105.CDS.4553

81. Lysophospholipase L2 (2-acylglycerophosphoglycerol, n-C14:1), EC 3.1.1.5
   H2O + 2-Acyl-sn-glycero-3-phosphoglycerol tetradec-7-enoyl -> H+ + Glycerophosphoglycerol + tetradecenoate  (cytosol)
   Genes: Muricomes_sp000509105.CDS.958

82. Lysophospholipase L2 (2-acylglycerophosphoethanolamine, n-C14:1), EC 3.1.1.5
   H2O + 2-Acyl-sn-glycero-3-phosphoethanolamine tetradec-7-enoyl -> H+ + Glycerophosphoethanolamine + tetradecenoate  (cytosol)
   Genes: Muricomes_sp000509105.CDS.958

83. CDP-diacylglycerol synthetase (n-C16:0), EC 2.7.7.41
   CTP + 1,2-dihexadecanoyl-sn-glycerol 3-phosphate -> PPi + H+ + CDP-1,2-dihexadecanoylglycerol  (cytosol)
   Genes: Muricomes_sp000509105.CDS.4553

84. Lysophospholipase L2 (2-acylglycerophosphotidate, n-C14:1), EC 3.1.1.5
   H2O + 2-tetradec-7-enoyl-sn-glycerol 3-phosphate -> 2 H+ + Glycerol-3-phosphate + tetradecenoate  (cytosol)
   Genes: Muricomes_sp000509105.CDS.958

85. diacylglycerol kinase (n-C18:0), EC 2.7.1.107
   ATP + 1,2-Diacyl-sn-glycerol dioctadecanoyl -> 1,2-dioctadecanoyl-sn-glycerol 3-phosphate + ADP  (cytosol)

86. CDP-diacylglycerol synthetase (n-C18:0), EC 2.7.7.41
   CTP + 1,2-dioctadecanoyl-sn-glycerol 3-phosphate -> PPi + H+ + CDP-1,2-dioctadecanoylglycerol  (cytosol)
   Genes: Muricomes_sp000509105.CDS.4553

Subsystem: Glycerophospholipid metabolism